A KEGG organism pathway
Organism: Humisphaera borealis (Prokaryotes > Bacteria > Planctomycetota > Humisphaera)
Derived from the reference map by orthology, which does not show that the pathway is active here.

[Reactions]
Nitrite => Ammonia. Ammonia + 2 H2O + 6 Oxidized ferredoxin <=> Nitrite + 6 Reduced ferredoxin + 6 H+ (R00790, EC 1.7.7.1). Catalysed by ferredoxin-nitrite reductase: IPV69_25765.

Name of this pathway: Nitrogen cycle - Humisphaera borealis
KEGG pathway hbs01310
Class: Pathway map
